Cardiolipin Biosynthesis CL(i-13:0/i-21:0/i-22:0/i-20:0) (SMP0060144, PW061092)

Organism: Homo sapiens
Category: Disease

Reactions
1. NADH + Dihydroxyacetone phosphate + Hydrogen Ion => NAD + Glycerol 3-phosphate; catalysed by Glycerol-3-phosphate dehydrogenase [NAD(+)], cytoplasmic (GPD1)
2. Isotridecanoyl-CoA + Glycerol 3-phosphate => Coenzyme A + LPA(i-13:0/0:0); catalysed by Glycerol-3-phosphate acyltransferase 1, mitochondrial (GPAM)
3. LPA(i-13:0/0:0) + Isoheneicosanoyl-CoA => Coenzyme A + PA(i-13:0/i-21:0); catalysed by 1-acyl-sn-glycerol-3-phosphate acyltransferase epsilon (AGPAT5)
4. Cytidine triphosphate + PA(i-13:0/i-21:0) => CDP-DG(i-13:0/i-21:0) + Pyrophosphate; catalysed by Phosphatidate cytidylyltransferase 2 (CDS2); EC 2.7.7.41
5. CDP-DG(i-13:0/i-21:0) + Glycerol 3-phosphate => Cytidine monophosphate + PGP(i-13:0/i-21:0); catalysed by CDP-diacylglycerol--glycerol-3-phosphate 3-phosphatidyltransferase, mitochondrial (PGS1); EC 2.7.8.5
6. PGP(i-13:0/i-21:0) + Water => PG(i-13:0/i-21:0) + Phosphate; catalysed by Phosphatidylglycerophosphatase and protein-tyrosine phosphatase 1 (PTPMT1)
7. PG(i-13:0/i-21:0) + CDP-DG(i-22:0/i-20:0) => Cytidine monophosphate + CL(i-13:0/i-21:0/i-22:0/i-20:0); catalysed by Cardiolipin synthase (CRLS1)

Linked pathways
Glycolysis via Dihydroxyacetone phosphate

Proteins
Phosphatidate cytidylyltransferase 2 (CDS2, O95674); Cardiolipin synthase (CRLS1, Q9UJA2); CDP-diacylglycerol--glycerol-3-phosphate 3-phosphatidyltransferase, mitochondrial (PGS1, Q32NB8); Glycerol-3-phosphate acyltransferase 1, mitochondrial (GPAM, Q9HCL2); Glycerol-3-phosphate dehydrogenase [NAD(+)], cytoplasmic (GPD1, P21695); Phosphatidylglycerophosphatase and protein-tyrosine phosphatase 1 (PTPMT1, Q8WUK0); 1-acyl-sn-glycerol-3-phosphate acyltransferase epsilon (AGPAT5, Q9NUQ2)

Metabolites
CDP-DG(i-13:0/i-21:0); CDP-DG(i-22:0/i-20:0); CL(i-13:0/i-21:0/i-22:0/i-20:0); Coenzyme A; Cytidine monophosphate; Cytidine triphosphate; Dihydroxyacetone phosphate; Glycerol 3-phosphate; Hydrogen Ion; Isoheneicosanoyl-CoA; Isotridecanoyl-CoA; LPA(i-13:0/0:0); NAD; NADH; PA(i-13:0/i-21:0); PG(i-13:0/i-21:0); PGP(i-13:0/i-21:0); Phosphate; Pyrophosphate; Water

Description
Cardiolipin (CL) is an important component of the inner mitochondrial membrane where it constitutes about 20% of the total lipid composition. It is essential for the optimal function of numerous enzymes that are involved in mitochondrial energy metabolism. (Wikipedia) Cardiolipin biosynthesis occurs mainly in the mitochondria, but there also exists an alternative synthesis route for CDP-diacylglycerol that takes place in the endoplasmic reticulum. This second route may supplement this pathway. All membrane-localized enzymes are coloured dark green in the image. First, dihydroxyacetone phosphate (or glycerone phosphate) from glycolysis is used by the cytosolic enzyme glycerol-3-phosphate dehydrogenase [NAD(+)] to synthesize sn-glycerol 3-phosphate. Second, the mitochondrial outer membrane enzyme glycerol-3-phosphate acyltransferase esterifies an acyl-group to the sn-1 position of sn-glycerol 3-phosphate to form 1-acyl-sn-glycerol 3-phosphate (lysophosphatidic acid or LPA). Third, the enzyme 1-acyl-sn-glycerol-3-phosphate acyltransferase converts LPA into phosphatidic acid (PA or 1,2-diacyl-sn-glycerol 3-phosphate) by esterifying an acyl-group to the sn-2 position of the glycerol backbone. PA is then transferred to the inner mitochondrial membrane to continue cardiolipin synthesis. Fourth, magnesium-dependent phosphatidate cytidylyltransferase catalyzes the conversion of PA into CDP-diacylglycerol. Fifth, CDP-diacylglycerol--glycerol-3-phosphate 3-phosphatidyltransferase synthesizes phosphatidylglycerophosphate (PGP). Sixth, phosphatidylglycerophosphatase and protein-tyrosine phosphatase dephosphorylates PGP to form phosphatidylglycerol (PG). Last, cardiolipin synthase catalyzes the synthesis of cardiolipin by transferring a phosphatidyl group from a second CDP-diacylglycerol to PG. It requires a divalent metal cation cofactor. Newly synthesized cardiolipins undergo remodeling, a process carried out by the enzyme tafazzin. A mutated tafazzin gene disrupts this post-synthetic remodeling and causes Barth syndrome (BTHS), an X-linked human disease (PMID: 16973164). BTHS patients seem to lack acyl specificity and consequently, many potential cardiolipin species can exist (PMID: 16226238).

References
PMID 16678169, PMID 21173190, PMID 22409430, PMID 18238778, PMID 16460752, PMID 24549054, PMID 7772607, PMID 14702039, PMID 17974005